1437007.3 (emmamglass/PATHGENN): Peptidoglycan biosynthesis
Organism: Streptococcus pyogenes STAB902
7 reactions and 8 genes.
The model file names no subsystems; reactions are grouped by the subsystem or pathway that their identifiers have in BiGG, VMH, KEGG or MetaCyc, so a group may be only a fragment of its pathway.
The model names genes by KEGG entries, such as spy:SPy_0374. These are probably homologs, not this organism's own genes.

reaction | equation | compartment | EC | gene rule | PMID
Undecaprenyl-diphosphate phosphohydrolase | Bactoprenyl diphosphate + H2O → Phosphate + 2 H+ + Undecaprenylphosphate | cytosol | 3.6.1.27 | spy:SPy_0374 or spy:SPy_0280 | -
Udpmurac(Oyl-L-Ala-D-Gamma-Glu-L-Lys-D-Ala-D-Ala):Undecaprenyl-Phosphate Phospho-N-Acetylmuramoyl-Pentapeptide-Transferase | Undecaprenylphosphate + UDPMurAc(oyl-L-Ala-D-gamma-Glu-L-Lys-D-Ala-D-Ala) ⇌ MurAc(oyl-L-Ala-D-gamma-Glu-L-Lys-D-Ala-D-Ala)-diphospho- undecaprenol + UMP | cytosol | 2.7.8.13 | spg:SpyM3_1400 | -
Udp-N-Acetylmuramoyl-L-Alanyl-Gamma-D-Glutamyl-Meso-2,6-Diaminopimeloyl-D-Alanyl-D-Alanine:Undecaprenyl-Phosphate Phospho-N-Acetylmuramoyl-Pentapeptide-Transferase | Undecaprenylphosphate + UDP-N-acetylmuramoyl-L-alanyl-D-glutamyl-6-carboxy-L-lysyl-D-alanyl- D-alanine ⇌ Undecaprenyl-diphospho-N-acetylmuramoyl-L-alanyl-D-glutamyl-meso-2-6-diaminopimeloyl-D-alanyl-D-alanine + UMP | cytosol | 2.7.8.13 | spg:SpyM3_1400 | -
Udp-N-Acetyl-D-Glucosamine:Undecaprenyl-Diphospho-N-Acetylmuramoyl-L-Alanyl-Gamma-D-Glutamyl-Meso-2,6-Diaminopimeloyl-D-Alanyl-D-Alanine 4-Beta-N-Acetylglucosaminlytransferase | Undecaprenyl-diphospho-N-acetylmuramoyl-L-alanyl-D-glutamyl-meso-2-6-diaminopimeloyl-D-alanyl-D-alanine + UDP-N-acetylglucosamine ⇌ Undecaprenyl-diphospho-N-acetylmuramoyl--N-acetylglucosamine-L-ala-D-glu-meso-2-6-diaminopimeloyl-D-ala-D-ala + UDP | cytosol | 2.4.1.227 | spg:SpyM3_1175 | -
Udp-N-Acetyl-D-Glucosamine:N-Acetyl-Alpha-D-Muramyl(Oyl-L-Ala-Gamma-D-Glu-L-Lys-D-Ala-D-Ala)-Diphosphoundecaprenol 4-Beta-N-Acetylglucosaminlytransferase | UDP-N-acetylglucosamine + MurAc(oyl-L-Ala-D-gamma-Glu-L-Lys-D-Ala-D-Ala)-diphospho- undecaprenol ⇌ Undecaprenyl-diphospho-N-acetylmuramoyl-(N-acetylglucosamine)-L-alanyl-gamma-D-glutamyl-L-lysyl-D-alanyl-D-alanine + UDP | cytosol | 2.4.1.227 | spg:SpyM3_1175 | -
Udp-N-Acetylmuramoyl-L-Alanyl-D-Glutamate:L-Lysine Gamma-Ligase (Adp-Forming) | L-Lysine + ATP + UDP-N-acetylmuramoyl-L-alanyl-D-glutamate → UDP-N-acetylmuramoyl-L-alanyl-D-glutamyl-L-lysine + ADP + Phosphate + H+ | cytosol | 6.3.2.7 | spg:SpyM3_0284 | -
Udp-N-Acetylmuramoyl-L-Alanyl-D-Glutamyl-L-Lysine:Alanyl-D-Alanine Ligase (Adp-Forming) | UDP-N-acetylmuramoyl-L-alanyl-D-glutamyl-L-lysine + ATP + Ala-Ala ⇌ UDP-N-acetylmuramoyl-L-alanyl-D-glutamyl-L-lysyl-D-alanyl-D-alanine + ADP + Phosphate + H+ | cytosol | 6.3.2.10 | slac:SKTS_14590 or halk:CUU95_12670 or spg:SpyM3_1083 | -

Genes: slac:SKTS_14590, halk:CUU95_12670, spg:SpyM3_1083, spg:SpyM3_1400, spg:SpyM3_1175, spy:SPy_0374, spy:SPy_0280, spg:SpyM3_0284